One subsystem of Lactobacillus plantarum LP91 (Tjmoutinho/Lactobacillus), a genome-scale metabolic model of Lactiplantibacillus plantarum LP91: 3 reactions and 5 genes.
The model file names no subsystems; reactions are grouped by the subsystem or pathway that their identifiers have in BiGG, VMH, KEGG or MetaCyc, so a group may be only a fragment of its pathway.

1. ATP:D-fructose-6-phosphate 1-phosphotransferase, EC 2.7.1.11
   ATP + D-fructose-6-phosphate <-> ADP + H+ + D-fructose-1,6-bisphosphate  (cytosol)
   Genes: 1403542_._3_._peg_._1430 or (1403542_._3_._peg_._748 or 1403542_._3_._peg_._974)

2. D-Fructose-1,6-bisphosphate 1-phosphohydrolase, EC 3.1.3.11
   H2O + D-fructose-1,6-bisphosphate -> Phosphate + D-fructose-6-phosphate  (cytosol)
   Genes: 1403542_._3_._peg_._1901

3. D-fructose-1,6-bisphosphate D-glyceraldehyde-3-phosphate-lyase (glycerone-phosphate-forming), EC 4.1.2.13
   D-fructose-1,6-bisphosphate <-> Glycerone-phosphate + Glyceraldehyde3-phosphate  (cytosol)
   Genes: 1403542_._3_._peg_._258

Subsystem: Methane metabolism